Phosphonate and phosphate metabolism in an organism or community that the file does not name
Subsystem of M6_S346.asm1 (Gibbons-Lab/2023_cdiff_venturelli), a genome-scale metabolic model of an organism or community that the file does not name. It holds 3 reactions and 6 genes.
The model file names no subsystems; reactions are grouped by the subsystem or pathway that their identifiers have in BiGG, VMH, KEGG or MetaCyc, so a group may be only a fragment of its pathway.

- Phosphonoacetaldehyde + H2O + H+ + Nicotinamide adenine dinucleotide -> Nicotinamide adenine dinucleotide - reduced + Phosphonoacetate in the cytosol. PHHL2, encoded by M6_S346_k141_91_132.
- H2O + Phosphonoacetate <-> Acetate + 3 H+ + Phosphate in the cytosol. PHHL, encoded by M6_S346_k141_18_33.
- H2O + Nicotinamide adenine dinucleotide + Phosphonate <-> 3 H+ + Nicotinamide adenine dinucleotide - reduced + Phosphate in the cytosol. PHNO, encoded by M6_S346_k141_25_120 or M6_S346_k141_25_121 or M6_S346_k141_25_122 or M6_S346_k141_25_123.

Genes: M6_S346_k141_18_33, M6_S346_k141_91_132, M6_S346_k141_25_120, M6_S346_k141_25_121, M6_S346_k141_25_122, M6_S346_k141_25_123